Organism: Arabidopsis thaliana
Category: Metabolic

## Summary
Phosphatidylethanolamines (PE) are a class of phospholipids that incorporate a phosphoric acid headgroup into a diacylglycerol backbone. They are the second most abundant phospholipid in eukaryotic cell membranes, and contrary to phosphatidylcholine, it is concentrated with phosphatidylserine in the cell membrane's inner leaflet. In Arabidopsis thaliana, there exist two phosphatidylethanolamine biosynthesis pathways. The first pathway consists of mainly enzymes localized to either the cytosol or the cell membrane. Cell membrane-localized enzymes in this pathway are not drawn as such for clarity. Instead, they are indicated with a dark green colour and appear to be free floating in the cytosol. This first pathway begins with serine decarboxylase catalyzing the biosynthesis of ethanolamine from serine. It requires pyridoxal 5'-phosphate as a cofactor. Next, choline/ethanolamine kinase, localized to the cell membrane, catalyzes the conversion of ethanolamine to phosphoethanolamine. Then ethanolamine-phosphate cytidylyltransferase, localized to the mitochondria outer membrane, catalyzes the conversion of phosphoethanolamine to CDP-ethanolamine. Last, choline/ethanolaminephosphotransferase, localized to the cell membrane, catalyzes phosphatidylethanolamine CDP-ethanolamine, respectively. The second pathway consists of mainly enzymes localized to the endoplasmic reticulum membrane (also depicted in dark green in the image. Beginning in the cytosol, glycerol-3-phosphate dehydrogenase [NAD(+)] catalyzes the interconversion of glycerone phosphate (from glycolysis) and glycerol 3-phosphate. After glycerol 3-phosphate enters the endoplasmic reticulum, glycerol-3-phosphate acyltransferase esterifies the acyl-group from acyl-CoA to the sn-1 position of glycerol-3-phosphate. Third, 1-acyl-sn-glycerol-3-phosphate acyltransferase 2 catalyzes the conversion of lysophosphatidic acid (LPA or 1-acyl-sn-glycerol 3-phosphate) into phosphatidic acid (PA or 1,2-diacyl-sn-glycerol 3-phosphate) by incorporating an acyl moiety at the 2nd position. Fourth, phosphatidate cytidylyltransferase catalyzes the conversion of a 1,2-diacyl-sn-glycerol 3-phosphate into a CDP-diacylglycerol. It requires a magnesium ion as a cofactor. Fifth, CDP-diacylglycerol--serine O-phosphatidyltransferase catalyzes the synthesis of phosphatidylserine from L-serine and a CDP-diacylglycerol. Last, phosphatidylserine decarboxylase catalyzes the formation of phosphatidylethanolamine from phosphatidylserine. It requires pyruvate as a cofactor.

## References
PMID 21554450, PMID 15772283, PMID 22791820, PMID 23995083, PMID 15147879

Pathway: PE Test (PW015075)